modelKMX_Insulin (edkerk/pcSecYeastSpecies): Transport (part 87 of 103)
Organism: an organism or community that the file does not name
21468 reactions and 269 genes.
The model file names no subsystems; reactions are grouped by the subsystem or pathway that their identifiers have in BiGG, VMH, KEGG or MetaCyc, so a group may be only a fragment of its pathway.

reaction | equation | compartment | EC | gene rule | PMID
active diffusion: nitric oxide [e]=>[c] | ATP [cytoplasm] + H2O [cytoplasm] + nitric oxide [extracellular] → H+ [cytoplasm] + ADP [cytoplasm] + phosphate [cytoplasm] + nitric oxide [cytoplasm] | several | - | KLMA_10655 | -
active diffusion: nitric oxide [c]=>[e] | ATP [cytoplasm] + H2O [cytoplasm] + nitric oxide [cytoplasm] → H+ [cytoplasm] + ADP [cytoplasm] + phosphate [cytoplasm] + nitric oxide [extracellular] | several | - | KLMA_10655 | -
active diffusion: nitric oxide [e]=>[c] | ATP [cytoplasm] + H2O [cytoplasm] + nitric oxide [extracellular] → H+ [cytoplasm] + ADP [cytoplasm] + phosphate [cytoplasm] + nitric oxide [cytoplasm] | several | - | KLMA_40244 | -
active diffusion: nitric oxide [c]=>[e] | ATP [cytoplasm] + H2O [cytoplasm] + nitric oxide [cytoplasm] → H+ [cytoplasm] + ADP [cytoplasm] + phosphate [cytoplasm] + nitric oxide [extracellular] | several | - | KLMA_40244 | -
active diffusion: nitric oxide [e]=>[c] | ATP [cytoplasm] + H2O [cytoplasm] + nitric oxide [extracellular] → H+ [cytoplasm] + ADP [cytoplasm] + phosphate [cytoplasm] + nitric oxide [cytoplasm] | several | - | KLMA_40245 | -
active diffusion: nitric oxide [c]=>[e] | ATP [cytoplasm] + H2O [cytoplasm] + nitric oxide [cytoplasm] → H+ [cytoplasm] + ADP [cytoplasm] + phosphate [cytoplasm] + nitric oxide [extracellular] | several | - | KLMA_40245 | -
active diffusion: nitric oxide [e]=>[c] | ATP [cytoplasm] + H2O [cytoplasm] + nitric oxide [extracellular] → H+ [cytoplasm] + ADP [cytoplasm] + phosphate [cytoplasm] + nitric oxide [cytoplasm] | several | - | KLMA_10653 | -
active diffusion: nitric oxide [c]=>[e] | ATP [cytoplasm] + H2O [cytoplasm] + nitric oxide [cytoplasm] → H+ [cytoplasm] + ADP [cytoplasm] + phosphate [cytoplasm] + nitric oxide [extracellular] | several | - | KLMA_10653 | -
antiport: H+ vs nitric oxide [e]<=>[c] | H+ [cytoplasm] + nitric oxide [extracellular] → H+ [extracellular] + nitric oxide [cytoplasm] | several | - | KLMA_30001 | -
antiport: H+ vs nitric oxide [e]<=>[c] | H+ [extracellular] + nitric oxide [cytoplasm] → H+ [cytoplasm] + nitric oxide [extracellular] | several | - | KLMA_30001 | -
antiport: H+ vs nitric oxide [e]<=>[c] | H+ [cytoplasm] + nitric oxide [extracellular] → H+ [extracellular] + nitric oxide [cytoplasm] | several | - | KLMA_50001 | -
antiport: H+ vs nitric oxide [e]<=>[c] | H+ [extracellular] + nitric oxide [cytoplasm] → H+ [cytoplasm] + nitric oxide [extracellular] | several | - | KLMA_50001 | -
antiport: H+ vs nitric oxide [e]<=>[c] | H+ [cytoplasm] + nitric oxide [extracellular] → H+ [extracellular] + nitric oxide [cytoplasm] | several | - | KLMA_50327 | -
antiport: H+ vs nitric oxide [e]<=>[c] | H+ [extracellular] + nitric oxide [cytoplasm] → H+ [cytoplasm] + nitric oxide [extracellular] | several | - | KLMA_50327 | -
antiport: H+ vs nitric oxide [e]<=>[c] | H+ [cytoplasm] + nitric oxide [extracellular] → H+ [extracellular] + nitric oxide [cytoplasm] | several | - | KLMA_60558 | -
antiport: H+ vs nitric oxide [e]<=>[c] | H+ [extracellular] + nitric oxide [cytoplasm] → H+ [cytoplasm] + nitric oxide [extracellular] | several | - | KLMA_60558 | -
antiport: H+ vs nitric oxide [e]<=>[c] | H+ [cytoplasm] + nitric oxide [extracellular] → H+ [extracellular] + nitric oxide [cytoplasm] | several | - | KLMA_70001 | -
antiport: H+ vs nitric oxide [e]<=>[c] | H+ [extracellular] + nitric oxide [cytoplasm] → H+ [cytoplasm] + nitric oxide [extracellular] | several | - | KLMA_70001 | -
antiport: H+ vs nitric oxide [e]<=>[c] | H+ [cytoplasm] + nitric oxide [extracellular] → H+ [extracellular] + nitric oxide [cytoplasm] | several | - | KLMA_50233 | -
antiport: H+ vs nitric oxide [e]<=>[c] | H+ [extracellular] + nitric oxide [cytoplasm] → H+ [cytoplasm] + nitric oxide [extracellular] | several | - | KLMA_50233 | -
antiport: H+ vs nitric oxide [e]<=>[c] | H+ [cytoplasm] + nitric oxide [extracellular] → H+ [extracellular] + nitric oxide [cytoplasm] | several | - | KLMA_30276 | -
antiport: H+ vs nitric oxide [e]<=>[c] | H+ [extracellular] + nitric oxide [cytoplasm] → H+ [cytoplasm] + nitric oxide [extracellular] | several | - | KLMA_30276 | -
antiport: H+ vs nitric oxide [e]<=>[c] | H+ [cytoplasm] + nitric oxide [extracellular] → H+ [extracellular] + nitric oxide [cytoplasm] | several | - | KLMA_40096 | -
antiport: H+ vs nitric oxide [e]<=>[c] | H+ [extracellular] + nitric oxide [cytoplasm] → H+ [cytoplasm] + nitric oxide [extracellular] | several | - | KLMA_40096 | -
antiport: H+ vs nitric oxide [e]<=>[c] | H+ [cytoplasm] + nitric oxide [extracellular] → H+ [extracellular] + nitric oxide [cytoplasm] | several | - | KLMA_20544 | -
antiport: H+ vs nitric oxide [e]<=>[c] | H+ [extracellular] + nitric oxide [cytoplasm] → H+ [cytoplasm] + nitric oxide [extracellular] | several | - | KLMA_20544 | -
antiport: H+ vs nitric oxide [e]<=>[c] | H+ [cytoplasm] + nitric oxide [extracellular] → H+ [extracellular] + nitric oxide [cytoplasm] | several | - | KLMA_20151 | -
antiport: H+ vs nitric oxide [e]<=>[c] | H+ [extracellular] + nitric oxide [cytoplasm] → H+ [cytoplasm] + nitric oxide [extracellular] | several | - | KLMA_20151 | -
antiport: H+ vs nitric oxide [e]<=>[c] | H+ [cytoplasm] + nitric oxide [extracellular] → H+ [extracellular] + nitric oxide [cytoplasm] | several | - | KLMA_80174 | -
antiport: H+ vs nitric oxide [e]<=>[c] | H+ [extracellular] + nitric oxide [cytoplasm] → H+ [cytoplasm] + nitric oxide [extracellular] | several | - | KLMA_80174 | -
antiport: H+ vs nitric oxide [e]<=>[c] | H+ [cytoplasm] + nitric oxide [extracellular] → H+ [extracellular] + nitric oxide [cytoplasm] | several | - | KLMA_40084 | -
antiport: H+ vs nitric oxide [e]<=>[c] | H+ [extracellular] + nitric oxide [cytoplasm] → H+ [cytoplasm] + nitric oxide [extracellular] | several | - | KLMA_40084 | -
antiport: H+ vs nitric oxide [e]<=>[c] | H+ [cytoplasm] + nitric oxide [extracellular] → H+ [extracellular] + nitric oxide [cytoplasm] | several | - | KLMA_50139 | -
antiport: H+ vs nitric oxide [e]<=>[c] | H+ [extracellular] + nitric oxide [cytoplasm] → H+ [cytoplasm] + nitric oxide [extracellular] | several | - | KLMA_50139 | -
antiport: H+ vs nitric oxide [e]<=>[c] | H+ [cytoplasm] + nitric oxide [extracellular] → H+ [extracellular] + nitric oxide [cytoplasm] | several | - | KLMA_10519 | -
antiport: H+ vs nitric oxide [e]<=>[c] | H+ [extracellular] + nitric oxide [cytoplasm] → H+ [cytoplasm] + nitric oxide [extracellular] | several | - | KLMA_10519 | -
antiport: H+ vs nitric oxide [e]<=>[c] | H+ [cytoplasm] + nitric oxide [extracellular] → H+ [extracellular] + nitric oxide [cytoplasm] | several | - | KLMA_10008 | -
antiport: H+ vs nitric oxide [e]<=>[c] | H+ [extracellular] + nitric oxide [cytoplasm] → H+ [cytoplasm] + nitric oxide [extracellular] | several | - | KLMA_10008 | -
antiport: H+ vs nitric oxide [e]<=>[c] | H+ [cytoplasm] + nitric oxide [extracellular] → H+ [extracellular] + nitric oxide [cytoplasm] | several | - | KLMA_10010 | -
antiport: H+ vs nitric oxide [e]<=>[c] | H+ [extracellular] + nitric oxide [cytoplasm] → H+ [cytoplasm] + nitric oxide [extracellular] | several | - | KLMA_10010 | -
antiport: H+ vs nitric oxide [e]<=>[c] | H+ [cytoplasm] + nitric oxide [extracellular] → H+ [extracellular] + nitric oxide [cytoplasm] | several | - | KLMA_40087 | -
antiport: H+ vs nitric oxide [e]<=>[c] | H+ [extracellular] + nitric oxide [cytoplasm] → H+ [cytoplasm] + nitric oxide [extracellular] | several | - | KLMA_40087 | -
antiport: H+ vs nitric oxide [e]<=>[c] | H+ [cytoplasm] + nitric oxide [extracellular] → H+ [extracellular] + nitric oxide [cytoplasm] | several | - | KLMA_10789 | -
antiport: H+ vs nitric oxide [e]<=>[c] | H+ [extracellular] + nitric oxide [cytoplasm] → H+ [cytoplasm] + nitric oxide [extracellular] | several | - | KLMA_10789 | -
antiport: H+ vs nitric oxide [e]<=>[c] | H+ [cytoplasm] + nitric oxide [extracellular] → H+ [extracellular] + nitric oxide [cytoplasm] | several | - | KLMA_40627 | -
antiport: H+ vs nitric oxide [e]<=>[c] | H+ [extracellular] + nitric oxide [cytoplasm] → H+ [cytoplasm] + nitric oxide [extracellular] | several | - | KLMA_40627 | -
antiport: H+ vs nitric oxide [e]<=>[c] | H+ [cytoplasm] + nitric oxide [extracellular] → H+ [extracellular] + nitric oxide [cytoplasm] | several | - | KLMA_80071 | -
antiport: H+ vs nitric oxide [e]<=>[c] | H+ [extracellular] + nitric oxide [cytoplasm] → H+ [cytoplasm] + nitric oxide [extracellular] | several | - | KLMA_80071 | -
antiport: H+ vs nitric oxide [e]<=>[c] | H+ [cytoplasm] + nitric oxide [extracellular] → H+ [extracellular] + nitric oxide [cytoplasm] | several | - | KLMA_10009 | -
antiport: H+ vs nitric oxide [e]<=>[c] | H+ [extracellular] + nitric oxide [cytoplasm] → H+ [cytoplasm] + nitric oxide [extracellular] | several | - | KLMA_10009 | -
diffusion: nitric oxide [c]=>[e] | nitric oxide [cytoplasm] → nitric oxide [extracellular] | several | - | KLMA_40152 | -
diffusion: nitric oxide [c]=>[e] | nitric oxide [cytoplasm] → nitric oxide [extracellular] | several | - | KLMA_10689 | -
diffusion: nitric oxide [c]=>[e] | nitric oxide [cytoplasm] → nitric oxide [extracellular] | several | - | KLMA_50112 | -
diffusion: nitric oxide [c]=>[e] | nitric oxide [cytoplasm] → nitric oxide [extracellular] | several | - | KLMA_70218 | -
diffusion: nitric oxide [c]=>[e] | nitric oxide [cytoplasm] → nitric oxide [extracellular] | several | - | KLMA_10527 | -
diffusion: nitric oxide [c]=>[e] | nitric oxide [cytoplasm] → nitric oxide [extracellular] | several | - | KLMA_80235 | -
active diffusion: palmitate [c]=>[e] | ATP [cytoplasm] + H2O [cytoplasm] + palmitate [cytoplasm] → H+ [cytoplasm] + ADP [cytoplasm] + phosphate [cytoplasm] + palmitate [extracellular] | several | - | KLMA_20644 | -
active diffusion: palmitate [m]=>[c] | ATP [cytoplasm] + H2O [cytoplasm] + palmitate [extracellular] → H+ [cytoplasm] + ADP [cytoplasm] + phosphate [cytoplasm] + palmitate [cytoplasm] | several | - | KLMA_20193 | -
active diffusion: palmitate [c]=>[e] | ATP [cytoplasm] + H2O [cytoplasm] + palmitate [cytoplasm] → H+ [cytoplasm] + ADP [cytoplasm] + phosphate [cytoplasm] + palmitate [extracellular] | several | - | KLMA_50118 | -
active diffusion: palmitate [c]=>[e] | ATP [cytoplasm] + H2O [cytoplasm] + palmitate [cytoplasm] → H+ [cytoplasm] + ADP [cytoplasm] + phosphate [cytoplasm] + palmitate [extracellular] | several | - | KLMA_70191 | -
active diffusion: palmitate [c]=>[e] | ATP [cytoplasm] + H2O [cytoplasm] + palmitate [cytoplasm] → H+ [cytoplasm] + ADP [cytoplasm] + phosphate [cytoplasm] + palmitate [extracellular] | several | - | KLMA_10710 | -
active diffusion: palmitate [c]=>[e] | ATP [cytoplasm] + H2O [cytoplasm] + palmitate [cytoplasm] → H+ [cytoplasm] + ADP [cytoplasm] + phosphate [cytoplasm] + palmitate [extracellular] | several | - | KLMA_50290 | -
active diffusion: palmitate [c]=>[m] | H2O [mitochondrion] + ATP [mitochondrion] + palmitate [cytoplasm] → H+ [mitochondrion] + ADP [mitochondrion] + phosphate [mitochondrion] + palmitate [mitochondrion] | several | - | KLMA_10257 | -
active diffusion: palmitate [m]=>[c] | H2O [mitochondrion] + ATP [mitochondrion] + palmitate [mitochondrion] → H+ [mitochondrion] + ADP [mitochondrion] + phosphate [mitochondrion] + palmitate [cytoplasm] | several | - | KLMA_80322 | -
active diffusion: palmitate [c]=>[m] | H2O [mitochondrion] + ATP [mitochondrion] + palmitate [cytoplasm] → H+ [mitochondrion] + ADP [mitochondrion] + phosphate [mitochondrion] + palmitate [mitochondrion] | several | - | KLMA_70251 | -
active diffusion: palmitate [m]=>[c] | H2O [mitochondrion] + ATP [mitochondrion] + palmitate [mitochondrion] → H+ [mitochondrion] + ADP [mitochondrion] + phosphate [mitochondrion] + palmitate [cytoplasm] | several | - | KLMA_10811 | -
active diffusion: palmitate [c]=>[m] | H2O [mitochondrion] + ATP [mitochondrion] + palmitate [cytoplasm] → H+ [mitochondrion] + ADP [mitochondrion] + phosphate [mitochondrion] + palmitate [mitochondrion] | several | - | KLMA_40573 | -
active diffusion: palmitate [m]=>[c] | H2O [mitochondrion] + ATP [mitochondrion] + palmitate [mitochondrion] → H+ [mitochondrion] + ADP [mitochondrion] + phosphate [mitochondrion] + palmitate [cytoplasm] | several | - | KLMA_20093 | -
diffusion: palmitate [c]=>[m] | palmitate [cytoplasm] → palmitate [mitochondrion] | several | - | KLMA_60104 | -
active diffusion: palmitate [m]=>[c] | H2O [mitochondrion] + ATP [mitochondrion] + palmitate [mitochondrion] → H+ [mitochondrion] + ADP [mitochondrion] + phosphate [mitochondrion] + palmitate [cytoplasm] | several | - | KLMA_50087 | -
diffusion: palmitate [m]<=>[c] | palmitate [cytoplasm] → palmitate [mitochondrion] | several | - | KLMA_50482 | -
active diffusion: palmitate [m]=>[c] | H2O [mitochondrion] + ATP [mitochondrion] + palmitate [mitochondrion] → H+ [mitochondrion] + ADP [mitochondrion] + phosphate [mitochondrion] + palmitate [cytoplasm] | several | - | KLMA_10353 | -
active diffusion: palmitate [m]=>[c] | H2O [mitochondrion] + ATP [mitochondrion] + palmitate [mitochondrion] → H+ [mitochondrion] + ADP [mitochondrion] + phosphate [mitochondrion] + palmitate [cytoplasm] | several | - | KLMA_60294 | -
active diffusion: palmitate [m]=>[c] | H2O [mitochondrion] + ATP [mitochondrion] + palmitate [mitochondrion] → H+ [mitochondrion] + ADP [mitochondrion] + phosphate [mitochondrion] + palmitate [cytoplasm] | several | - | KLMA_50195 | -
active diffusion: palmitate [m]=>[c] | H2O [mitochondrion] + ATP [mitochondrion] + palmitate [mitochondrion] → H+ [mitochondrion] + ADP [mitochondrion] + phosphate [mitochondrion] + palmitate [cytoplasm] | several | - | KLMA_20731 | -
active diffusion: palmitate [m]=>[c] | H2O [mitochondrion] + ATP [mitochondrion] + palmitate [mitochondrion] → H+ [mitochondrion] + ADP [mitochondrion] + phosphate [mitochondrion] + palmitate [cytoplasm] | several | - | KLMA_70202 | -
active diffusion: palmitate [m]=>[c] | H2O [mitochondrion] + ATP [mitochondrion] + palmitate [mitochondrion] → H+ [mitochondrion] + ADP [mitochondrion] + phosphate [mitochondrion] + palmitate [cytoplasm] | several | - | KLMA_40309 | -
active diffusion: palmitate [m]=>[c] | H2O [mitochondrion] + ATP [mitochondrion] + palmitate [mitochondrion] → H+ [mitochondrion] + ADP [mitochondrion] + phosphate [mitochondrion] + palmitate [cytoplasm] | several | - | KLMA_40459 | -
active diffusion: palmitate [m]=>[c] | H2O [mitochondrion] + ATP [mitochondrion] + palmitate [mitochondrion] → H+ [mitochondrion] + ADP [mitochondrion] + phosphate [mitochondrion] + palmitate [cytoplasm] | several | - | KLMA_30456 | -
active diffusion: palmitate [m]=>[c] | H2O [mitochondrion] + ATP [mitochondrion] + palmitate [mitochondrion] → H+ [mitochondrion] + ADP [mitochondrion] + phosphate [mitochondrion] + palmitate [cytoplasm] | several | - | KLMA_40511 | -
active diffusion: palmitate [m]=>[c] | H2O [mitochondrion] + ATP [mitochondrion] + palmitate [mitochondrion] → H+ [mitochondrion] + ADP [mitochondrion] + phosphate [mitochondrion] + palmitate [cytoplasm] | several | - | KLMA_60198 | -
active diffusion: palmitate [m]=>[c] | H2O [mitochondrion] + ATP [mitochondrion] + palmitate [mitochondrion] → H+ [mitochondrion] + ADP [mitochondrion] + phosphate [mitochondrion] + palmitate [cytoplasm] | several | - | KLMA_70295 | -
active diffusion: palmitate [m]=>[c] | H2O [mitochondrion] + ATP [mitochondrion] + palmitate [mitochondrion] → H+ [mitochondrion] + ADP [mitochondrion] + phosphate [mitochondrion] + palmitate [cytoplasm] | several | - | KLMA_20626 | -
active diffusion: palmitate [m]=>[c] | H2O [mitochondrion] + ATP [mitochondrion] + palmitate [mitochondrion] → H+ [mitochondrion] + ADP [mitochondrion] + phosphate [mitochondrion] + palmitate [cytoplasm] | several | - | KLMA_80337 | -
active diffusion: palmitate [m]=>[c] | H2O [mitochondrion] + ATP [mitochondrion] + palmitate [mitochondrion] → H+ [mitochondrion] + ADP [mitochondrion] + phosphate [mitochondrion] + palmitate [cytoplasm] | several | - | KLMA_50550 | -
active diffusion: palmitate [m]=>[c] | H2O [mitochondrion] + ATP [mitochondrion] + palmitate [mitochondrion] → H+ [mitochondrion] + ADP [mitochondrion] + phosphate [mitochondrion] + palmitate [cytoplasm] | several | - | KLMA_20424 | -
diffusion: palmitate [m]<=>[c] | palmitate [mitochondrion] → palmitate [cytoplasm] | several | - | KLMA_50482 | -
diffusion: palmitate [m]=>[c] | palmitate [mitochondrion] → palmitate [cytoplasm] | several | - | KLMA_20433 | -
active diffusion: succinate [c]=>[e] | ATP [cytoplasm] + H2O [cytoplasm] + succinate [cytoplasm] → H+ [cytoplasm] + ADP [cytoplasm] + phosphate [cytoplasm] + succinate [extracellular] | several | - | KLMA_20471 | -
active diffusion: succinate [e]=>[c] | ATP [cytoplasm] + H2O [cytoplasm] + succinate [extracellular] → H+ [cytoplasm] + ADP [cytoplasm] + phosphate [cytoplasm] + succinate [cytoplasm] | several | - | KLMA_10655 | -
active diffusion: succinate [c]=>[e] | ATP [cytoplasm] + H2O [cytoplasm] + succinate [cytoplasm] → H+ [cytoplasm] + ADP [cytoplasm] + phosphate [cytoplasm] + succinate [extracellular] | several | - | KLMA_10655 | -
active diffusion: succinate [e]=>[c] | ATP [cytoplasm] + H2O [cytoplasm] + succinate [extracellular] → H+ [cytoplasm] + ADP [cytoplasm] + phosphate [cytoplasm] + succinate [cytoplasm] | several | - | KLMA_40244 | -
active diffusion: succinate [c]=>[e] | ATP [cytoplasm] + H2O [cytoplasm] + succinate [cytoplasm] → H+ [cytoplasm] + ADP [cytoplasm] + phosphate [cytoplasm] + succinate [extracellular] | several | - | KLMA_40244 | -
active diffusion: succinate [e]=>[c] | ATP [cytoplasm] + H2O [cytoplasm] + succinate [extracellular] → H+ [cytoplasm] + ADP [cytoplasm] + phosphate [cytoplasm] + succinate [cytoplasm] | several | - | KLMA_40245 | -
active diffusion: succinate [c]=>[e] | ATP [cytoplasm] + H2O [cytoplasm] + succinate [cytoplasm] → H+ [cytoplasm] + ADP [cytoplasm] + phosphate [cytoplasm] + succinate [extracellular] | several | - | KLMA_40245 | -
active diffusion: succinate [e]=>[c] | ATP [cytoplasm] + H2O [cytoplasm] + succinate [extracellular] → H+ [cytoplasm] + ADP [cytoplasm] + phosphate [cytoplasm] + succinate [cytoplasm] | several | - | KLMA_10653 | -
active diffusion: succinate [c]=>[e] | ATP [cytoplasm] + H2O [cytoplasm] + succinate [cytoplasm] → H+ [cytoplasm] + ADP [cytoplasm] + phosphate [cytoplasm] + succinate [extracellular] | several | - | KLMA_10653 | -
symport: (S)-malate, succinate [e]<=>[c] | (S)-malate [cytoplasm] + succinate [extracellular] → succinate [cytoplasm] + (S)-malate [extracellular] | several | - | KLMA_30093 | -
symport: (S)-malate, fumarate [e]<=>[c] | fumarate [cytoplasm] + (S)-malate [extracellular] → (S)-malate [cytoplasm] + fumarate [extracellular] | several | - | KLMA_30093 | -
symport: (S)-malate, fumarate [e]<=>[c] | (S)-malate [cytoplasm] + fumarate [extracellular] → fumarate [cytoplasm] + (S)-malate [extracellular] | several | - | KLMA_30093 | -
symport: (S)-malate, fumarate [e]<=>[c] | fumarate [cytoplasm] + (S)-malate [extracellular] → (S)-malate [cytoplasm] + fumarate [extracellular] | several | - | KLMA_20795 | -
symport: (S)-malate, fumarate [e]<=>[c] | (S)-malate [cytoplasm] + fumarate [extracellular] → fumarate [cytoplasm] + (S)-malate [extracellular] | several | - | KLMA_20795 | -
symport: (S)-malate, oxaloacetate [e]<=>[c] | oxaloacetate [cytoplasm] + (S)-malate [extracellular] → (S)-malate [cytoplasm] + oxaloacetate [extracellular] | several | - | KLMA_30093 | -
symport: (S)-malate, oxaloacetate [e]<=>[c] | (S)-malate [cytoplasm] + oxaloacetate [extracellular] → oxaloacetate [cytoplasm] + (S)-malate [extracellular] | several | - | KLMA_30093 | -
symport: (S)-malate, oxaloacetate [e]<=>[c] | oxaloacetate [cytoplasm] + (S)-malate [extracellular] → (S)-malate [cytoplasm] + oxaloacetate [extracellular] | several | - | KLMA_20795 | -
symport: (S)-malate, oxaloacetate [e]<=>[c] | (S)-malate [cytoplasm] + oxaloacetate [extracellular] → oxaloacetate [cytoplasm] + (S)-malate [extracellular] | several | - | KLMA_20795 | -
symport: (S)-malate, succinate [e]<=>[c] | succinate [cytoplasm] + (S)-malate [extracellular] → (S)-malate [cytoplasm] + succinate [extracellular] | several | - | KLMA_30093 | -
symport: (S)-malate, succinate [e]<=>[c] | (S)-malate [cytoplasm] + succinate [extracellular] → succinate [cytoplasm] + (S)-malate [extracellular] | several | - | KLMA_20795 | -
symport: (S)-malate, succinate [e]<=>[c] | succinate [cytoplasm] + (S)-malate [extracellular] → (S)-malate [cytoplasm] + succinate [extracellular] | several | - | KLMA_20795 | -
antiport: (S)-malate vs 2-oxoglutarate [e]<=>[c] | (S)-malate [cytoplasm] + 2-oxoglutarate [extracellular] → 2-oxoglutarate [cytoplasm] + (S)-malate [extracellular] | several | - | KLMA_70354 | -
antiport: (S)-malate vs 2-oxoglutarate [e]<=>[c] | 2-oxoglutarate [cytoplasm] + (S)-malate [extracellular] → (S)-malate [cytoplasm] + 2-oxoglutarate [extracellular] | several | - | KLMA_70354 | -
antiport: (S)-malate vs 2-oxoglutarate [e]<=>[c] | (S)-malate [cytoplasm] + 2-oxoglutarate [extracellular] → 2-oxoglutarate [cytoplasm] + (S)-malate [extracellular] | several | - | KLMA_60531 | -
antiport: (S)-malate vs 2-oxoglutarate [e]<=>[c] | 2-oxoglutarate [cytoplasm] + (S)-malate [extracellular] → (S)-malate [cytoplasm] + 2-oxoglutarate [extracellular] | several | - | KLMA_60531 | -
antiport: (S)-malate vs 2-oxoglutarate [e]<=>[c] | (S)-malate [cytoplasm] + 2-oxoglutarate [extracellular] → 2-oxoglutarate [cytoplasm] + (S)-malate [extracellular] | several | - | KLMA_30093 | -
antiport: (S)-malate vs 2-oxoglutarate [e]<=>[c] | 2-oxoglutarate [cytoplasm] + (S)-malate [extracellular] → (S)-malate [cytoplasm] + 2-oxoglutarate [extracellular] | several | - | KLMA_30093 | -
antiport: (S)-malate vs 2-oxoglutarate [e]<=>[c] | (S)-malate [cytoplasm] + 2-oxoglutarate [extracellular] → 2-oxoglutarate [cytoplasm] + (S)-malate [extracellular] | several | - | KLMA_20795 | -
antiport: (S)-malate vs 2-oxoglutarate [e]<=>[c] | 2-oxoglutarate [cytoplasm] + (S)-malate [extracellular] → (S)-malate [cytoplasm] + 2-oxoglutarate [extracellular] | several | - | KLMA_20795 | -
antiport: (S)-malate vs citrate, H+ [e]<=>[c] | (S)-malate [cytoplasm] + H+ [extracellular] + citrate [extracellular] → H+ [cytoplasm] + citrate [cytoplasm] + (S)-malate [extracellular] | several | - | KLMA_80068 | -
antiport: (S)-malate vs citrate, H+ [e]<=>[c] | H+ [cytoplasm] + citrate [cytoplasm] + (S)-malate [extracellular] → (S)-malate [cytoplasm] + H+ [extracellular] + citrate [extracellular] | several | - | KLMA_80068 | -
antiport: (S)-malate vs citrate, H+ [e]<=>[c] | (S)-malate [cytoplasm] + H+ [extracellular] + citrate [extracellular] → H+ [cytoplasm] + citrate [cytoplasm] + (S)-malate [extracellular] | several | - | KLMA_70354 | -
antiport: (S)-malate vs citrate, H+ [e]<=>[c] | H+ [cytoplasm] + citrate [cytoplasm] + (S)-malate [extracellular] → (S)-malate [cytoplasm] + H+ [extracellular] + citrate [extracellular] | several | - | KLMA_70354 | -
antiport: (S)-malate vs citrate, H+ [e]<=>[c] | (S)-malate [cytoplasm] + H+ [extracellular] + citrate [extracellular] → H+ [cytoplasm] + citrate [cytoplasm] + (S)-malate [extracellular] | several | - | KLMA_60531 | -
antiport: (S)-malate vs citrate, H+ [e]<=>[c] | H+ [cytoplasm] + citrate [cytoplasm] + (S)-malate [extracellular] → (S)-malate [cytoplasm] + H+ [extracellular] + citrate [extracellular] | several | - | KLMA_60531 | -
antiport: (S)-malate vs citrate, H+ [e]<=>[c] | (S)-malate [cytoplasm] + H+ [extracellular] + citrate [extracellular] → H+ [cytoplasm] + citrate [cytoplasm] + (S)-malate [extracellular] | several | - | KLMA_80106 | -
antiport: (S)-malate vs citrate, H+ [e]<=>[c] | H+ [cytoplasm] + citrate [cytoplasm] + (S)-malate [extracellular] → (S)-malate [cytoplasm] + H+ [extracellular] + citrate [extracellular] | several | - | KLMA_80106 | -
antiport: (S)-malate vs citrate, H+ [e]<=>[c] | (S)-malate [cytoplasm] + H+ [extracellular] + citrate [extracellular] → H+ [cytoplasm] + citrate [cytoplasm] + (S)-malate [extracellular] | several | - | KLMA_60041 | -
antiport: (S)-malate vs citrate, H+ [e]<=>[c] | H+ [cytoplasm] + citrate [cytoplasm] + (S)-malate [extracellular] → (S)-malate [cytoplasm] + H+ [extracellular] + citrate [extracellular] | several | - | KLMA_60041 | -
antiport: (S)-malate vs citrate, H+ [e]<=>[c] | (S)-malate [cytoplasm] + H+ [extracellular] + citrate [extracellular] → H+ [cytoplasm] + citrate [cytoplasm] + (S)-malate [extracellular] | several | - | KLMA_30093 | -
antiport: (S)-malate vs citrate, H+ [e]<=>[c] | H+ [cytoplasm] + citrate [cytoplasm] + (S)-malate [extracellular] → (S)-malate [cytoplasm] + H+ [extracellular] + citrate [extracellular] | several | - | KLMA_30093 | -
antiport: (S)-malate vs citrate, H+ [e]<=>[c] | (S)-malate [cytoplasm] + H+ [extracellular] + citrate [extracellular] → H+ [cytoplasm] + citrate [cytoplasm] + (S)-malate [extracellular] | several | - | KLMA_20795 | -
antiport: (S)-malate vs citrate, H+ [e]<=>[c] | H+ [cytoplasm] + citrate [cytoplasm] + (S)-malate [extracellular] → (S)-malate [cytoplasm] + H+ [extracellular] + citrate [extracellular] | several | - | KLMA_20795 | -
antiport: (S)-malate vs citrate, H+ [e]<=>[c] | (S)-malate [cytoplasm] + H+ [extracellular] + citrate [extracellular] → H+ [cytoplasm] + citrate [cytoplasm] + (S)-malate [extracellular] | several | - | KLMA_20485 | -
antiport: (S)-malate vs citrate, H+ [e]<=>[c] | H+ [cytoplasm] + citrate [cytoplasm] + (S)-malate [extracellular] → (S)-malate [cytoplasm] + H+ [extracellular] + citrate [extracellular] | several | - | KLMA_20485 | -
antiport: (S)-malate vs citrate, H+ [e]<=>[c] | (S)-malate [cytoplasm] + H+ [extracellular] + citrate [extracellular] → H+ [cytoplasm] + citrate [cytoplasm] + (S)-malate [extracellular] | several | - | KLMA_20592 | -
antiport: (S)-malate vs citrate, H+ [e]<=>[c] | H+ [cytoplasm] + citrate [cytoplasm] + (S)-malate [extracellular] → (S)-malate [cytoplasm] + H+ [extracellular] + citrate [extracellular] | several | - | KLMA_20592 | -
antiport: (S)-malate vs citrate, H+ [e]<=>[c] | (S)-malate [cytoplasm] + H+ [extracellular] + citrate [extracellular] → H+ [cytoplasm] + citrate [cytoplasm] + (S)-malate [extracellular] | several | - | KLMA_50433 | -
antiport: (S)-malate vs citrate, H+ [e]<=>[c] | H+ [cytoplasm] + citrate [cytoplasm] + (S)-malate [extracellular] → (S)-malate [cytoplasm] + H+ [extracellular] + citrate [extracellular] | several | - | KLMA_50433 | -
antiport: (S)-malate vs H+ [e]<=>[c] | (S)-malate [cytoplasm] + H+ [extracellular] → H+ [cytoplasm] + (S)-malate [extracellular] | several | - | KLMA_70354 | -
antiport: (S)-malate vs H+ [e]<=>[c] | H+ [cytoplasm] + (S)-malate [extracellular] → (S)-malate [cytoplasm] + H+ [extracellular] | several | - | KLMA_70354 | -
antiport: (S)-malate vs H+ [e]<=>[c] | (S)-malate [cytoplasm] + H+ [extracellular] → H+ [cytoplasm] + (S)-malate [extracellular] | several | - | KLMA_60531 | -
antiport: (S)-malate vs H+ [e]<=>[c] | H+ [cytoplasm] + (S)-malate [extracellular] → (S)-malate [cytoplasm] + H+ [extracellular] | several | - | KLMA_60531 | -
antiport: (S)-malate vs H+ [e]<=>[c] | (S)-malate [cytoplasm] + H+ [extracellular] → H+ [cytoplasm] + (S)-malate [extracellular] | several | - | KLMA_60041 | -
antiport: (S)-malate vs H+ [e]<=>[c] | H+ [cytoplasm] + (S)-malate [extracellular] → (S)-malate [cytoplasm] + H+ [extracellular] | several | - | KLMA_60041 | -
antiport: (S)-malate vs H+ [e]<=>[c] | (S)-malate [cytoplasm] + H+ [extracellular] → H+ [cytoplasm] + (S)-malate [extracellular] | several | - | KLMA_30093 | -
antiport: (S)-malate vs H+ [e]<=>[c] | H+ [cytoplasm] + (S)-malate [extracellular] → (S)-malate [cytoplasm] + H+ [extracellular] | several | - | KLMA_30093 | -
antiport: (S)-malate vs H+ [e]<=>[c] | (S)-malate [cytoplasm] + H+ [extracellular] → H+ [cytoplasm] + (S)-malate [extracellular] | several | - | KLMA_20795 | -
antiport: (S)-malate vs H+ [e]<=>[c] | H+ [cytoplasm] + (S)-malate [extracellular] → (S)-malate [cytoplasm] + H+ [extracellular] | several | - | KLMA_20795 | -
antiport: (S)-malate vs H+ [e]<=>[c] | (S)-malate [cytoplasm] + H+ [extracellular] → H+ [cytoplasm] + (S)-malate [extracellular] | several | - | KLMA_20485 | -
antiport: (S)-malate vs H+ [e]<=>[c] | H+ [cytoplasm] + (S)-malate [extracellular] → (S)-malate [cytoplasm] + H+ [extracellular] | several | - | KLMA_20485 | -
antiport: (S)-malate vs H+ [e]<=>[c] | (S)-malate [cytoplasm] + H+ [extracellular] → H+ [cytoplasm] + (S)-malate [extracellular] | several | - | KLMA_50433 | -
antiport: (S)-malate vs H+ [e]<=>[c] | H+ [cytoplasm] + (S)-malate [extracellular] → (S)-malate [cytoplasm] + H+ [extracellular] | several | - | KLMA_50433 | -
antiport: (S)-malate vs H+ [e]<=>[c] | (S)-malate [cytoplasm] + H+ [extracellular] → H+ [cytoplasm] + (S)-malate [extracellular] | several | - | KLMA_80068 | -
antiport: (S)-malate vs H+ [e]<=>[c] | H+ [cytoplasm] + (S)-malate [extracellular] → (S)-malate [cytoplasm] + H+ [extracellular] | several | - | KLMA_80068 | -
antiport: (S)-malate vs isocitrate,H+ [e]<=>[c] | (S)-malate [cytoplasm] + H+ [extracellular] + isocitrate [extracellular] → H+ [cytoplasm] + isocitrate [cytoplasm] + (S)-malate [extracellular] | several | - | KLMA_80068 | -
antiport: (S)-malate vs isocitrate,H+ [e]<=>[c] | H+ [cytoplasm] + isocitrate [cytoplasm] + (S)-malate [extracellular] → (S)-malate [cytoplasm] + H+ [extracellular] + isocitrate [extracellular] | several | - | KLMA_80068 | -
antiport: (S)-malate vs isocitrate,H+ [e]<=>[c] | (S)-malate [cytoplasm] + H+ [extracellular] + isocitrate [extracellular] → H+ [cytoplasm] + isocitrate [cytoplasm] + (S)-malate [extracellular] | several | - | KLMA_70354 | -
antiport: (S)-malate vs isocitrate,H+ [e]<=>[c] | H+ [cytoplasm] + isocitrate [cytoplasm] + (S)-malate [extracellular] → (S)-malate [cytoplasm] + H+ [extracellular] + isocitrate [extracellular] | several | - | KLMA_70354 | -
antiport: (S)-malate vs isocitrate,H+ [e]<=>[c] | (S)-malate [cytoplasm] + H+ [extracellular] + isocitrate [extracellular] → H+ [cytoplasm] + isocitrate [cytoplasm] + (S)-malate [extracellular] | several | - | KLMA_60531 | -
antiport: (S)-malate vs isocitrate,H+ [e]<=>[c] | H+ [cytoplasm] + isocitrate [cytoplasm] + (S)-malate [extracellular] → (S)-malate [cytoplasm] + H+ [extracellular] + isocitrate [extracellular] | several | - | KLMA_60531 | -
antiport: (S)-malate vs isocitrate,H+ [e]<=>[c] | (S)-malate [cytoplasm] + H+ [extracellular] + isocitrate [extracellular] → H+ [cytoplasm] + isocitrate [cytoplasm] + (S)-malate [extracellular] | several | - | KLMA_80106 | -
antiport: (S)-malate vs isocitrate,H+ [e]<=>[c] | H+ [cytoplasm] + isocitrate [cytoplasm] + (S)-malate [extracellular] → (S)-malate [cytoplasm] + H+ [extracellular] + isocitrate [extracellular] | several | - | KLMA_80106 | -
antiport: (S)-malate vs isocitrate,H+ [e]<=>[c] | (S)-malate [cytoplasm] + H+ [extracellular] + isocitrate [extracellular] → H+ [cytoplasm] + isocitrate [cytoplasm] + (S)-malate [extracellular] | several | - | KLMA_60041 | -
antiport: (S)-malate vs isocitrate,H+ [e]<=>[c] | H+ [cytoplasm] + isocitrate [cytoplasm] + (S)-malate [extracellular] → (S)-malate [cytoplasm] + H+ [extracellular] + isocitrate [extracellular] | several | - | KLMA_60041 | -
antiport: (S)-malate vs isocitrate,H+ [e]<=>[c] | (S)-malate [cytoplasm] + H+ [extracellular] + isocitrate [extracellular] → H+ [cytoplasm] + isocitrate [cytoplasm] + (S)-malate [extracellular] | several | - | KLMA_30093 | -
antiport: (S)-malate vs isocitrate,H+ [e]<=>[c] | H+ [cytoplasm] + isocitrate [cytoplasm] + (S)-malate [extracellular] → (S)-malate [cytoplasm] + H+ [extracellular] + isocitrate [extracellular] | several | - | KLMA_30093 | -
antiport: (S)-malate vs isocitrate,H+ [e]<=>[c] | (S)-malate [cytoplasm] + H+ [extracellular] + isocitrate [extracellular] → H+ [cytoplasm] + isocitrate [cytoplasm] + (S)-malate [extracellular] | several | - | KLMA_20795 | -
antiport: (S)-malate vs isocitrate,H+ [e]<=>[c] | H+ [cytoplasm] + isocitrate [cytoplasm] + (S)-malate [extracellular] → (S)-malate [cytoplasm] + H+ [extracellular] + isocitrate [extracellular] | several | - | KLMA_20795 | -
antiport: (S)-malate vs isocitrate,H+ [e]<=>[c] | (S)-malate [cytoplasm] + H+ [extracellular] + isocitrate [extracellular] → H+ [cytoplasm] + isocitrate [cytoplasm] + (S)-malate [extracellular] | several | - | KLMA_20485 | -
antiport: (S)-malate vs isocitrate,H+ [e]<=>[c] | H+ [cytoplasm] + isocitrate [cytoplasm] + (S)-malate [extracellular] → (S)-malate [cytoplasm] + H+ [extracellular] + isocitrate [extracellular] | several | - | KLMA_20485 | -
antiport: (S)-malate vs isocitrate,H+ [e]<=>[c] | (S)-malate [cytoplasm] + H+ [extracellular] + isocitrate [extracellular] → H+ [cytoplasm] + isocitrate [cytoplasm] + (S)-malate [extracellular] | several | - | KLMA_20592 | -
antiport: (S)-malate vs isocitrate,H+ [e]<=>[c] | H+ [cytoplasm] + isocitrate [cytoplasm] + (S)-malate [extracellular] → (S)-malate [cytoplasm] + H+ [extracellular] + isocitrate [extracellular] | several | - | KLMA_20592 | -
antiport: (S)-malate vs isocitrate,H+ [e]<=>[c] | (S)-malate [cytoplasm] + H+ [extracellular] + isocitrate [extracellular] → H+ [cytoplasm] + isocitrate [cytoplasm] + (S)-malate [extracellular] | several | - | KLMA_50433 | -
antiport: (S)-malate vs isocitrate,H+ [e]<=>[c] | H+ [cytoplasm] + isocitrate [cytoplasm] + (S)-malate [extracellular] → (S)-malate [cytoplasm] + H+ [extracellular] + isocitrate [extracellular] | several | - | KLMA_50433 | -
antiport: (S)-malate vs phosphate [c]<=>[e] | (S)-malate [cytoplasm] + phosphate [extracellular] → phosphate [cytoplasm] + (S)-malate [extracellular] | several | - | KLMA_60531 | -
antiport: (S)-malate vs phosphate [c]<=>[e] | phosphate [cytoplasm] + (S)-malate [extracellular] → (S)-malate [cytoplasm] + phosphate [extracellular] | several | - | KLMA_60531 | -
antiport: (S)-malate vs phosphate [c]<=>[e] | (S)-malate [cytoplasm] + phosphate [extracellular] → phosphate [cytoplasm] + (S)-malate [extracellular] | several | - | KLMA_30093 | -
antiport: (S)-malate vs phosphate [c]<=>[e] | phosphate [cytoplasm] + (S)-malate [extracellular] → (S)-malate [cytoplasm] + phosphate [extracellular] | several | - | KLMA_30093 | -
antiport: (S)-malate vs phosphate [c]<=>[e] | (S)-malate [cytoplasm] + phosphate [extracellular] → phosphate [cytoplasm] + (S)-malate [extracellular] | several | - | KLMA_20795 | -
antiport: (S)-malate vs phosphate [c]<=>[e] | phosphate [cytoplasm] + (S)-malate [extracellular] → (S)-malate [cytoplasm] + phosphate [extracellular] | several | - | KLMA_20795 | -
antiport: (S)-malate vs phosphate [c]<=>[e] | (S)-malate [cytoplasm] + phosphate [extracellular] → phosphate [cytoplasm] + (S)-malate [extracellular] | several | - | KLMA_20485 | -
antiport: (S)-malate vs phosphate [c]<=>[e] | phosphate [cytoplasm] + (S)-malate [extracellular] → (S)-malate [cytoplasm] + phosphate [extracellular] | several | - | KLMA_20485 | -
antiport: (S)-malate vs phosphate [c]<=>[e] | (S)-malate [cytoplasm] + phosphate [extracellular] → phosphate [cytoplasm] + (S)-malate [extracellular] | several | - | KLMA_50433 | -
antiport: (S)-malate vs phosphate [c]<=>[e] | phosphate [cytoplasm] + (S)-malate [extracellular] → (S)-malate [cytoplasm] + phosphate [extracellular] | several | - | KLMA_50433 | -
antiport: (S)-malate vs phosphate [m]<=>[c] | (S)-malate [cytoplasm] + phosphate [mitochondrion] → phosphate [cytoplasm] + (S)-malate [mitochondrion] | several | - | KLMA_60531 | -
antiport: (S)-malate vs phosphate [m]<=>[c] | phosphate [cytoplasm] + (S)-malate [mitochondrion] → (S)-malate [cytoplasm] + phosphate [mitochondrion] | several | - | KLMA_60531 | -
antiport: (S)-malate vs phosphate [m]<=>[c] | (S)-malate [cytoplasm] + phosphate [mitochondrion] → phosphate [cytoplasm] + (S)-malate [mitochondrion] | several | - | KLMA_30093 | -
antiport: (S)-malate vs phosphate [m]<=>[c] | phosphate [cytoplasm] + (S)-malate [mitochondrion] → (S)-malate [cytoplasm] + phosphate [mitochondrion] | several | - | KLMA_30093 | -
antiport: (S)-malate vs phosphate [m]<=>[c] | (S)-malate [cytoplasm] + phosphate [mitochondrion] → phosphate [cytoplasm] + (S)-malate [mitochondrion] | several | - | KLMA_20795 | -
antiport: (S)-malate vs phosphate [m]<=>[c] | phosphate [cytoplasm] + (S)-malate [mitochondrion] → (S)-malate [cytoplasm] + phosphate [mitochondrion] | several | - | KLMA_20795 | -
antiport: (S)-malate vs phosphate [m]<=>[c] | (S)-malate [cytoplasm] + phosphate [mitochondrion] → phosphate [cytoplasm] + (S)-malate [mitochondrion] | several | - | KLMA_20485 | -
antiport: (S)-malate vs phosphate [m]<=>[c] | phosphate [cytoplasm] + (S)-malate [mitochondrion] → (S)-malate [cytoplasm] + phosphate [mitochondrion] | several | - | KLMA_20485 | -
antiport: (S)-malate vs phosphate [m]<=>[c] | (S)-malate [cytoplasm] + phosphate [mitochondrion] → phosphate [cytoplasm] + (S)-malate [mitochondrion] | several | - | KLMA_50433 | -
antiport: (S)-malate vs phosphate [m]<=>[c] | phosphate [cytoplasm] + (S)-malate [mitochondrion] → (S)-malate [cytoplasm] + phosphate [mitochondrion] | several | - | KLMA_50433 | -
diffusion: (S)-malate [c]<=>[e] | (S)-malate [cytoplasm] → (S)-malate [extracellular] | several | - | KLMA_20691 | -
diffusion: (S)-malate [c]<=>[e] | (S)-malate [extracellular] → (S)-malate [cytoplasm] | several | - | KLMA_20691 | -
diffusion: (S)-malate [c]<=>[e] | (S)-malate [cytoplasm] → (S)-malate [extracellular] | several | - | KLMA_60040 | -
diffusion: (S)-malate [c]<=>[e] | (S)-malate [extracellular] → (S)-malate [cytoplasm] | several | - | KLMA_60040 | -
diffusion: (S)-malate [c]<=>[e] | (S)-malate [cytoplasm] → (S)-malate [extracellular] | several | - | KLMA_20459 | -